Tryptophan metabolism in Proteus mirabilis HI4320
Subsystem of Proteus_mirabilis_HI4320_SEED_model (emmamglass/reconstructor), a genome-scale metabolic model of Proteus mirabilis HI4320. It holds 6 reactions and 3 genes.
The model file names no subsystems; reactions are grouped by the subsystem or pathway that their identifiers have in BiGG, VMH, KEGG or MetaCyc, so a group may be only a fragment of its pathway.

1. 5-Hydroxykynurenamine decarboxy-lyase, EC 4.1.1.28
   CO2 + 5-Hydroxykynurenamine ⇌ H+ + 5-Hydroxykynurenine  (cytosol_0)
   Genes: fig|529507.6.peg.3154

2. L-Tryptophan decarboxy-lyase, EC 4.1.1.105, 4.1.1.28
   L-Tryptophan + H+ → CO2 + Tryptamine  (cytosol_0)
   Genes: fig|529507.6.peg.3154

3. rxn03366, EC 1.2.1.-
   H2O + NADP + 5-(2'-Formylethyl)-4,6-dihydroxypicolinate ⇌ NADPH + 2 H+ + 5-(2'-Carboxyethyl)-4,6-dihydroxypicolinate  (cytosol_0)
   Genes: fig|529507.6.peg.3065

4. rxn03365, EC 1.2.1.-
   H2O + NAD + 5-(2'-Formylethyl)-4,6-dihydroxypicolinate ⇌ NADH + 2 H+ + 5-(2'-Carboxyethyl)-4,6-dihydroxypicolinate  (cytosol_0)
   Genes: fig|529507.6.peg.3065

5. 2 oxoadipate dehydrogenase complex, EC 1.2.4.2, 1.8.1.4, 2.3.1.61
   NAD + CoA + H+ + 2-Oxoadipate ⇌ NADH + CO2 + Glutaryl-CoA  (cytosol_0)
   Genes: fig|529507.6.peg.3162

6. 5-Hydroxy-L-tryptophan decarboxy-lyase, EC 4.1.1.28
   H+ + 5-Hydroxy-L-tryptophan ⇌ CO2 + Serotonin  (cytosol_0)
   Genes: fig|529507.6.peg.3154

Genes: fig|529507.6.peg.3154, fig|529507.6.peg.3065, fig|529507.6.peg.3162